One subsystem of AGORA2 Staphylococcus aureus M0239, a genome-scale metabolic model of Staphylococcus aureus M0239, version 2.01: 160 reactions and 21 genes.

reaction | equation | compartment | EC | gene rule | PMID
14-methyl-hexa-decanoyl-ACP[acyl-carrier-protein] transferase | 14-methyl-hexa-decanoyl-ACP + CoA ⇌ acyl carrier protein + fa12coa,Anteiso-C17:0 CoA Anteisoheptadecanoyl-CoA | cytosol | 2.3.1.180 | SY7_RS07120 | -
2-methylbutanoyl-CoA[acyl-carrier-protein] transferase | 2-methylbutanoyl-CoA(4-) + acyl carrier protein ⇌ 2-methylbutanoyl-ACP,2-methylbutyryl-ACP + CoA | cytosol | 2.3.1.180 | SY7_RS07120 | -
12-methyl-tetra-decanoyl-ACP[acyl-carrier-protein] transferase | 12-methyl-tetra-decanoyl-ACP + CoA ⇌ acyl carrier protein + fa4coa,Anteiso-C15:0 CoA Anteisopentadecanoyl-CoA | cytosol | 2.3.1.180 | SY7_RS07120 | -
2-methylpropionyl-CoA[acyl-carrier-protein] transferase | acyl carrier protein + isobutyryl-CoA(4-) ⇌ 2-methylpropionyl-ACP,isobutyryl-ACP + CoA | cytosol | 2.3.1.180 | SY7_RS07120 | -
14-methyl-pentadecanoyl-ACP[acyl-carrier-protein] transferase | 14-methyl-pentadecanoyl-ACP + CoA ⇌ acyl carrier protein + fa6coa,Iso-C16:0 CoA Isohexadecanoyl-CoA | cytosol | 2.3.1.180 | SY7_RS07120 | -
15-methyl-hexa-decanoyl-ACP[acyl-carrier-protein] transferase | 15-methyl-hexa-decanoyl-ACP + CoA ⇌ acyl carrier protein + fa11coa, Iso-C17:0 CoA Isoheptadecanoyl-CoA | cytosol | 2.3.1.180 | SY7_RS07120 | -
13-methyl-tetra-decanoyl-ACP[acyl-carrier-protein] transferase | 13-methyl-tetra-decanoyl-ACP + CoA ⇌ acyl carrier protein + fa3coa,Iso-C15:0 CoA Isopentadecanoyl-CoA | cytosol | 2.3.1.180 | SY7_RS07120 | -
12-methyl-tridecanoyl-ACP[acyl-carrier-protein] transferase | 12-methyl-tridecanoyl-ACP + CoA ⇌ acyl carrier protein + fa1coa,Iso-C14:0 CoA Isotetradecanoyl-CoA | cytosol | 2.3.1.180 | SY7_RS07120 | -
3-methylbutanoyl-CoA[acyl-carrier-protein] transferase | acyl carrier protein + Isovaleryl-CoA ⇌ 3-methylbutanoyl-ACP,isovaleryl-ACP + CoA | cytosol | 2.3.1.180 | SY7_RS07120 | -
hexadecanoyl-ACP[acyl-carrier-protein] transferase | CoA + Palmitoyl-ACP (n-C16:0ACP) ⇌ acyl carrier protein + Palmitoyl-CoA (n-C16:0CoA) | cytosol | 2.3.1.180 | SY7_RS07120 | -
stearyl-ACP[acyl-carrier-protein] transferase | CoA + Octadecanoyl-ACP (n-C18:0ACP) ⇌ acyl carrier protein + Stearoyl-CoA (n-C18:0CoA) | cytosol | 2.3.1.180 | SY7_RS07120 | -
tetradecanoyl-ACP[acyl-carrier-protein] transferase | CoA + Myristoyl-ACP (n-C14:0ACP) ⇌ acyl carrier protein + Tetradecanoyl-CoA (n-C14:0CoA) | cytosol | 2.3.1.180 | SY7_RS07120 | -
myristoyl-1-acylglycerol-3-phosphate O-acyltransferase | 1-tetradecanoyl-sn-glycerol 3-phosphate + Tetradecanoyl-CoA (n-C14:0CoA) → CoA + 1,2-ditetradecanoyl-sn-glycerol 3-phosphate | cytosol | 2.3.1.51 | SY7_RS09515 | -
CDP-diacylglycerol synthetase (n-C14:0) | CTP + H+ + 1,2-ditetradecanoyl-sn-glycerol 3-phosphate → CDP-1,2-ditetradecanoylglycerol + Diphosphate | cytosol | 2.7.7.41 | SY7_RS07275 | -
Phosphatidylglycerol synthase (n-C14:0) | CDP-1,2-ditetradecanoylglycerol + Glycerol 3-phosphate → CMP + H+ + Phosphatidylglycerophosphate (ditetradecanoyl, n-C14:0) | cytosol | 2.7.8.5 | SY7_RS07385 | -
stearoyl-1-acylglycerol-3-phosphate O-acyltransferase | 1-octadecanoyl-sn-glycerol 3-phosphate + Stearoyl-CoA (n-C18:0CoA) → CoA + 1,2-dioctadecanoyl-sn-glycerol 3-phosphate | cytosol | 2.3.1.51 | SY7_RS09515 | -
CDP-diacylglycerol synthetase (n-C18:0) | CTP + H+ + 1,2-dioctadecanoyl-sn-glycerol 3-phosphate → CDP-1,2-dioctadecanoylglycerol + Diphosphate | cytosol | 2.7.7.41 | SY7_RS07275 | -
Phosphatidylglycerol synthase (n-C18:0) | CDP-1,2-dioctadecanoylglycerol + Glycerol 3-phosphate → CMP + H+ + Phosphatidylglycerophosphate (dioctadecanoyl, n-C18:0) | cytosol | 2.7.8.5 | SY7_RS07385 | -
phosphatidylglycerol phosphate phosphatase (n-C18:0) | H2O + Phosphatidylglycerophosphate (dioctadecanoyl, n-C18:0) → Phosphatidylglycerol (dioctadecanoyl, n-C18:0) + phosphate | cytosol | 3.1.3.27 | - | -
stearoyl-cardiolipin synthase | 2 Phosphatidylglycerol (dioctadecanoyl, n-C18:0) ⇌ cardiolipin (tetraoctadecanoyl, n-C18:0) + Glycerol | cytosol | 2.7.8.- | SY7_RS11365 or SY7_RS07580 | -
myristoyl-cardiolipin synthase | 2 Phosphatidylglycerol (ditetradecanoyl, n-C14:0) ⇌ cardiolipin (tetratetradecanoyl, n-C14:0) + Glycerol | cytosol | 2.7.8.- | SY7_RS11365 or SY7_RS07580 | -
palmitoyl-cardiolipin synthase | 2 Phosphatidylglycerol (dihexadecanoyl, n-C16:0) ⇌ cardiolipin (tetrahexadecanoyl, n-C16:0) + Glycerol | cytosol | 2.7.8.- | SY7_RS11365 or SY7_RS07580 | -
anteisopentadecanoyl-cardiolipin synthase | 2 Phosphatidylglycerol (12-methyl-tetradecanoyl, anteiso-C15) ⇌ cardiolipin (12-methyl-tetradecanoyl, anteiso-C15) + Glycerol | cytosol | 2.7.8.- | SY7_RS07580 or SY7_RS11365 | -
anteisoheptadecanoyl-cardiolipin synthase | 2 Phosphatidylglycerol (14-methyl-hexadecanoyl, anteiso-C17) ⇌ cardiolipin (14-methyl-hexadecanoyl, anteiso-C17) + Glycerol | cytosol | 2.7.8.- | SY7_RS07580 or SY7_RS11365 | -
isotetradecanoyl-cardiolipin synthase | 2 Phosphatidylglycerol (12-methyltridecanoyl, iso-C14) ⇌ cardiolipin (12-methyl-tridecanoyl, iso-C14) + Glycerol | cytosol | 2.7.8.- | SY7_RS07580 or SY7_RS11365 | -
isopentadecanoyl-cardiolipin synthase | 2 Phosphatidylglycerol (13-methyltetradecanoyl, iso-C15) ⇌ cardiolipin (13-methyl-tetradecanoyl, iso-C15) + Glycerol | cytosol | 2.7.8.- | SY7_RS07580 or SY7_RS11365 | -
isohexadecanoyl-cardiolipin synthase | 2 Phosphatidylglycerol (14-methylpentadecanoyl, iso-C16) ⇌ cardiolipin (14-methyl-pentadecanoyl, iso-C16) + Glycerol | cytosol | 2.7.8.- | SY7_RS07580 or SY7_RS11365 | -
isoheptadecanoyl-cardiolipin synthase | 2 Phosphatidylglycerol (15-methyl-hexadecanoyl, iso-C17) ⇌ cardiolipin (15-methyl-hexadecanoyl, iso-C17) + Glycerol | cytosol | 2.7.8.- | SY7_RS07580 or SY7_RS11365 | -
Glycerol Kinase | ATP + Glycerol → ADP + Glycerol 3-phosphate + H+ | cytosol | 2.7.1.30 | SY7_RS07465 | -
glycerol-3-phosphate acyltransferase (C12:0) | Dodecanoyl-ACP (n-C12:0ACP) + Glycerol 3-phosphate → 1-acyl-sn-glycerol 3-phosphate(2-) + acyl carrier protein | cytosol | 2.3.1.15 | SY7_RS07115 and SY7_RS07750 | -
1-tetradecanoyl-sn-glycerol 3-phosphate O-acyltransferase (n-C12:0) | 1-acyl-sn-glycerol 3-phosphate(2-) + Dodecanoyl-ACP (n-C12:0ACP) → acyl carrier protein + 1,2-didodecanoyl-sn-glycerol 3-phosphate | cytosol | 2.3.1.51 | SY7_RS09515 | -
CDP-diacylglycerol synthetase (n-C12:0) | CTP + H+ + 1,2-didodecanoyl-sn-glycerol 3-phosphate → CDP-1,2-didodecanoylglycerol + Diphosphate | cytosol | 2.7.7.41 | SY7_RS07275 | -
Phosphatidylglycerol synthase (n-C12:0) | CDP-1,2-didodecanoylglycerol + Glycerol 3-phosphate → CMP + H+ + Phosphatidylglycerophosphate (didodecanoyl, n-C12:0) | cytosol | 2.7.8.5 | SY7_RS07385 | -
Lysophospholipase L1 (2-acylglycerophosphotidate, n-C12:0) | 1-acyl-sn-glycerol 3-phosphate(2-) + H2O → laurate + Glycerol 3-phosphate + H+ | cytosol | 3.1.1.5 | SY7_RS07475 or SY7_RS09695 | -
glycerol-3-phosphate acyltransferase (C14:0) | Glycerol 3-phosphate + Myristoyl-ACP (n-C14:0ACP) → 1-tetradecanoyl-sn-glycerol 3-phosphate + acyl carrier protein | cytosol | 2.3.1.15 | SY7_RS07115 and SY7_RS07750 | -
1-tetradecanoyl-sn-glycerol 3-phosphate O-acyltransferase (n-C14:0) | 1-tetradecanoyl-sn-glycerol 3-phosphate + Myristoyl-ACP (n-C14:0ACP) → acyl carrier protein + 1,2-ditetradecanoyl-sn-glycerol 3-phosphate | cytosol | 2.3.1.51 | SY7_RS09515 | -
Lysophospholipase L1 (2-acylglycerophosphotidate, n-C14:0) | 1-tetradecanoyl-sn-glycerol 3-phosphate + H2O → Glycerol 3-phosphate + H+ + tetradecanoate (n-C14:0) | cytosol | 3.1.1.5 | SY7_RS07475 or SY7_RS09695 | -
glycerol-3-phosphate acyltransferase (C14:1) | Glycerol 3-phosphate + cis-tetradec-7-enoyl-[acyl-carrier protein] (n-C14:1) → 1-tetradec-7-enoyl-sn-glycerol 3-phosphate + acyl carrier protein | cytosol | 2.3.1.15 | SY7_RS07750 and SY7_RS07115 | -
1-tetradec-7-enoyl-sn-glycerol 3-phosphate O-acyltransferase (n-C14:1) | 1-tetradec-7-enoyl-sn-glycerol 3-phosphate + cis-tetradec-7-enoyl-[acyl-carrier protein] (n-C14:1) → acyl carrier protein + 1,2-ditetradec-7-enoyl-sn-glycerol 3-phosphate | cytosol | 2.3.1.51 | SY7_RS09515 | -
CDP-diacylglycerol synthetase (n-C14:1) | CTP + H+ + 1,2-ditetradec-7-enoyl-sn-glycerol 3-phosphate → CDP-1,2-ditetradec-7-enoylglycerol + Diphosphate | cytosol | 2.7.7.41 | SY7_RS07275 | -
Phosphatidylglycerol synthase (n-C14:1) | CDP-1,2-ditetradec-7-enoylglycerol + Glycerol 3-phosphate → CMP + H+ + Phosphatidylglycerophosphate (ditetradec-7-enoyl, n-C14:1) | cytosol | 2.7.8.5 | SY7_RS07385 | -
Lysophospholipase L1 (2-acylglycerophosphotidate, n-C14:1) | 1-tetradec-7-enoyl-sn-glycerol 3-phosphate + H2O → Glycerol 3-phosphate + H+ + tetradecenoate (n-C14:1) | cytosol | 3.1.1.5 | SY7_RS09695 or SY7_RS07475 | -
glycerol-3-phosphate acyltransferase (C16:0) | Glycerol 3-phosphate + Palmitoyl-ACP (n-C16:0ACP) → 1-hexadecanoyl-sn-glycerol 3-phosphate + acyl carrier protein | cytosol | 2.3.1.15 | SY7_RS07750 and SY7_RS07115 | -
palmitoyl-1-acylglycerol-3-phosphate O-acyltransferase | 1-hexadecanoyl-sn-glycerol 3-phosphate + Palmitoyl-CoA (n-C16:0CoA) → CoA + 1,2-dihexadecanoyl-sn-glycerol 3-phosphate | cytosol | 2.3.1.51 | SY7_RS09515 | -
CDP-diacylglycerol synthetase (n-C16:0) | CTP + H+ + 1,2-dihexadecanoyl-sn-glycerol 3-phosphate → CDP-1,2-dihexadecanoylglycerol + Diphosphate | cytosol | 2.7.7.41 | SY7_RS07275 | -
Phosphatidylglycerol synthase (n-C16:0) | CDP-1,2-dihexadecanoylglycerol + Glycerol 3-phosphate → CMP + H+ + Phosphatidylglycerophosphate (dihexadecanoyl, n-C16:0) | cytosol | 2.7.8.5 | SY7_RS07385 | -
1-hexadecanoyl-sn-glycerol 3-phosphate O-acyltransferase (n-C16:0) | 1-hexadecanoyl-sn-glycerol 3-phosphate + Palmitoyl-ACP (n-C16:0ACP) → acyl carrier protein + 1,2-dihexadecanoyl-sn-glycerol 3-phosphate | cytosol | 2.3.1.51 | SY7_RS09515 | -
Lysophospholipase L1 (2-acylglycerophosphotidate, n-C16:0) | 1-hexadecanoyl-sn-glycerol 3-phosphate + H2O → Glycerol 3-phosphate + H+ + Hexadecanoate (n-C16:0) | cytosol | 3.1.1.5 | SY7_RS09695 or SY7_RS07475 | -
glycerol-3-phosphate acyltransferase (C16:1) | Glycerol 3-phosphate + cis-hexadec-9-enoyl-[acyl-carrier protein] (n-C16:1) → 1-hexadec-9-enoyl-sn-glycerol 3-phosphate + acyl carrier protein | cytosol | 2.3.1.15 | SY7_RS07115 and SY7_RS07750 | -
1-hexadec-7-enoyl-sn-glycerol 3-phosphate O-acyltransferase (n-C16:1) | 1-hexadec-9-enoyl-sn-glycerol 3-phosphate + cis-hexadec-9-enoyl-[acyl-carrier protein] (n-C16:1) → acyl carrier protein + 1,2-dihexadec-9-enoyl-sn-glycerol 3-phosphate | cytosol | 2.3.1.51 | SY7_RS09515 | -
CDP-diacylglycerol synthetase (n-C16:1) | CTP + H+ + 1,2-dihexadec-9-enoyl-sn-glycerol 3-phosphate → CDP-1,2-dihexadec-9-enoylglycerol + Diphosphate | cytosol | 2.7.7.41 | SY7_RS07275 | -
Phosphatidylglycerol synthase (n-C16:1) | CDP-1,2-dihexadec-9-enoylglycerol + Glycerol 3-phosphate → CMP + H+ + Phosphatidylglycerophosphate (dihexadec-9-enoyl, n-C16:1) | cytosol | 2.7.8.5 | SY7_RS07385 | -
Lysophospholipase L1 (2-acylglycerophosphotidate, n-C16:1) | 1-hexadec-9-enoyl-sn-glycerol 3-phosphate + H2O → Glycerol 3-phosphate + H+ + Hexadecenoate (n-C16:1) | cytosol | 3.1.1.5 | SY7_RS09695 or SY7_RS07475 | -
glycerol-3-phosphate acyltransferase (C18:0) | Glycerol 3-phosphate + Octadecanoyl-ACP (n-C18:0ACP) → 1-octadecanoyl-sn-glycerol 3-phosphate + acyl carrier protein | cytosol | 2.3.1.15 | SY7_RS07115 and SY7_RS07750 | -
1-octadecanoyl-sn-glycerol 3-phosphate O-acyltransferase (n-C18:0) | 1-octadecanoyl-sn-glycerol 3-phosphate + Octadecanoyl-ACP (n-C18:0ACP) → acyl carrier protein + 1,2-dioctadecanoyl-sn-glycerol 3-phosphate | cytosol | 2.3.1.51 | SY7_RS09515 | -
Phosphatidate phosphatase (n-C18:0) | H2O + 1,2-dioctadecanoyl-sn-glycerol 3-phosphate → 1,2-Diacyl-sn-glycerol (dioctadecanoyl, n-C18:0) + phosphate | cytosol | 3.1.3.4 | - | -
diacylglycerol kinase (n-C18:0) | 1,2-Diacyl-sn-glycerol (dioctadecanoyl, n-C18:0) + ATP → ADP + H+ + 1,2-dioctadecanoyl-sn-glycerol 3-phosphate | cytosol | 2.7.1.107 | SY7_RS08800 | -
Lysophospholipase L1 (2-acylglycerophosphotidate, n-C18:0) | 1-octadecanoyl-sn-glycerol 3-phosphate + H2O → Glycerol 3-phosphate + H+ + octadecanoate (n-C18:0) | cytosol | 3.1.1.5 | SY7_RS07475 or SY7_RS09695 | -
glycerol-3-phosphate acyltransferase (C18:1) | Glycerol 3-phosphate + cis-octadec-11-enoyl-[acyl-carrier protein] (n-C18:1) → 1-octadec-11-enoyl-sn-glycerol 3-phosphate + acyl carrier protein | cytosol | 2.3.1.15 | SY7_RS07750 and SY7_RS07115 | -
1-octadec-7-enoyl-sn-glycerol 3-phosphate O-acyltransferase (n-C18:1) | 1-octadec-11-enoyl-sn-glycerol 3-phosphate + cis-octadec-11-enoyl-[acyl-carrier protein] (n-C18:1) → acyl carrier protein + 1,2-dioctadec-11-enoyl-sn-glycerol 3-phosphate | cytosol | 2.3.1.51 | SY7_RS09515 | -
CDP-diacylglycerol synthetase (n-C18:1) | CTP + H+ + 1,2-dioctadec-11-enoyl-sn-glycerol 3-phosphate → CDP-1,2-dioctadec-11-enoylglycerol + Diphosphate | cytosol | 2.7.7.41 | SY7_RS07275 | -
Phosphatidylglycerol synthase (n-C18:1) | CDP-1,2-dioctadec-11-enoylglycerol + Glycerol 3-phosphate → CMP + H+ + Phosphatidylglycerophosphate (dioctadec-11-enoyl, n-C18:1) | cytosol | 2.7.8.5 | SY7_RS07385 | -
Lysophospholipase L1 (2-acylglycerophosphotidate, n-C18:1) | 1-octadec-11-enoyl-sn-glycerol 3-phosphate + H2O → Glycerol 3-phosphate + H+ + octadecenoate (n-C18:1) | cytosol | 3.1.1.5 | SY7_RS07475 or SY7_RS09695 | -
anteisopentadecanoyl-glycerol-3-phosphate O-acyltransferase | fa4coa,Anteiso-C15:0 CoA Anteisopentadecanoyl-CoA + Glycerol 3-phosphate + H+ → 1-anteisopentadecanoyl-sn-glycerol 3-phosphate (12-methyl-tetradecanoyl, anteiso-C15) + CoA | cytosol | 2.3.1.15 | SY7_RS07750 and SY7_RS07115 | -
anteisopentadecanoyl-1-acylglycerol-3-phosphate O-acyltransferase | 1-anteisopentadecanoyl-sn-glycerol 3-phosphate (12-methyl-tetradecanoyl, anteiso-C15) + fa4coa,Anteiso-C15:0 CoA Anteisopentadecanoyl-CoA → CoA + H+ + 1,2-dianteisopentadecanoyl-sn-glycerol 3-phosphate (12-methyl-tetradecanoyl, anteiso-C15) | cytosol | 2.3.1.51 | SY7_RS09515 | -
anteisopentadecanoyl-phosphatidate cytidylyltransferase | CTP + H+ + 1,2-dianteisopentadecanoyl-sn-glycerol 3-phosphate (12-methyl-tetradecanoyl, anteiso-C15) → CDP-1,2-dianteisopentadecanoylglycerol (12-methyl-tetradecanoyl, anteiso-C15) + Diphosphate | cytosol | 2.7.7.41 | SY7_RS07275 | -
anteisopentadecanoyl-CDPdiacylglycerolsn-glycerol-3-phosphate 3-phosphatidyltransferase | CDP-1,2-dianteisopentadecanoylglycerol (12-methyl-tetradecanoyl, anteiso-C15) + Glycerol 3-phosphate → CMP + H+ + Phosphatidylglycerophosphate (12-methyl-tetradecanoyl, anteiso-C15) | cytosol | 2.7.8.5 | SY7_RS07385 | -
anteisoheptadecanoyl-glycerol-3-phosphate O-acyltransferase | fa12coa,Anteiso-C17:0 CoA Anteisoheptadecanoyl-CoA + Glycerol 3-phosphate → 1-anteisoheptadecanoyl-sn-glycerol 3-phosphate (14-methyl-hexadecanoyl, anteiso-C17) + CoA | cytosol | 2.3.1.15 | SY7_RS07750 and SY7_RS07115 | -
anteisoheptadecanoyl-1-acylglycerol-3-phosphate O-acyltransferase | 1-anteisoheptadecanoyl-sn-glycerol 3-phosphate (14-methyl-hexadecanoyl, anteiso-C17) + fa12coa,Anteiso-C17:0 CoA Anteisoheptadecanoyl-CoA → CoA + 1,2-dianteisoheptadecanoyl-sn-glycerol 3-phosphate (14-methyl-hexadecanoyl, anteiso-C17) | cytosol | 2.3.1.51 | SY7_RS09515 | -
anteisoheptadecanoyl-phosphatidate cytidylyltransferase | CTP + H+ + 1,2-dianteisoheptadecanoyl-sn-glycerol 3-phosphate (14-methyl-hexadecanoyl, anteiso-C17) → CDP-1,2-dianteisoheptadecanoylglycerol (14-methyl-hexadecanoyl, anteiso-C17) + Diphosphate | cytosol | 2.7.7.41 | SY7_RS07275 | -
anteisoheptadecanoyl-CDPdiacylglycerolsn-glycerol-3-phosphate 3-phosphatidyltransferase | CDP-1,2-dianteisoheptadecanoylglycerol (14-methyl-hexadecanoyl, anteiso-C17) + Glycerol 3-phosphate → CMP + H+ + Phosphatidylglycerophosphate (14-methyl-hexadecanoyl, anteiso-C17) | cytosol | 2.7.8.5 | SY7_RS07385 | -
anteisoheptadecanoyl-Phosphatidylglycerophosphate phosphohydrolase | H2O + Phosphatidylglycerophosphate (14-methyl-hexadecanoyl, anteiso-C17) → Phosphatidylglycerol (14-methyl-hexadecanoyl, anteiso-C17) + phosphate | cytosol | 3.1.3.27 | - | -
anteisoheptadecanoyl-CDPdiacylglycerol-serine O-phosphatidyltransferase | CDP-1,2-dianteisoheptadecanoylglycerol (14-methyl-hexadecanoyl, anteiso-C17) + L-serine → CMP + H+ + Phosphatidylserine (14-methyl-hexadecanoyl, anteiso-C17) | cytosol | 2.7.8.8 | - | -
anteisoheptadecanoyl-phosphatidylserine decarboxylase | H+ + Phosphatidylserine (14-methyl-hexadecanoyl, anteiso-C17) → CO2 + Phosphatidylethanolamine (14-methyl-hexadecanoyl, anteiso-C17) | cytosol | 4.1.1.65 | - | -
anteisoheptadecanoyl-phosphatidic acid phosphatase | H2O + 1,2-dianteisoheptadecanoyl-sn-glycerol 3-phosphate (14-methyl-hexadecanoyl, anteiso-C17) → 1,2-Dianteisoheptadecanoyl-sn-glycerol + phosphate | cytosol | 3.1.3.4 | - | -
anteisoheptadecanoyl-UDP-glucosyltransferase (monoglucosyl) | 1,2-Dianteisoheptadecanoyl-sn-glycerol + UDPglucose ⇌ H+ + Monoglucosyl-1,2 dianteisoheptadecanoylglycerol + UDP | cytosol | - | SY7_RS06055 | -
anteisoheptadecanoyl-UDP-glucosyltransferase (diglucosyl) | Monoglucosyl-1,2 dianteisoheptadecanoylglycerol + UDPglucose ⇌ Diglucosyl-1,2 dianteisoheptadecanoylglycerol + H+ + UDP | cytosol | - | SY7_RS06055 | -
anteisoheptadecanoyl-Diacylglycerol kinase | 1,2-Dianteisoheptadecanoyl-sn-glycerol + ATP → ADP + H+ + 1,2-dianteisoheptadecanoyl-sn-glycerol 3-phosphate (14-methyl-hexadecanoyl, anteiso-C17) | cytosol | 2.7.1.107 | SY7_RS08800 | -
isotetradecanoyl-glycerol-3-phosphate O-acyltransferase | Glycerol 3-phosphate + H+ + fa1coa,Iso-C14:0 CoA Isotetradecanoyl-CoA → 1-isotetradecanoyl-sn-glycerol 3-phosphate (12-methyl-tridecanoyl, iso-C14) + CoA | cytosol | 2.3.1.15 | SY7_RS07750 and SY7_RS07115 | -
isotetradecanoyl-1-acylglycerol-3-phosphate O-acyltransferase | 1-isotetradecanoyl-sn-glycerol 3-phosphate (12-methyl-tridecanoyl, iso-C14) + fa1coa,Iso-C14:0 CoA Isotetradecanoyl-CoA → CoA + H+ + 1,2-diisotetradecanoyl-sn-glycerol 3-phosphate (12-methyl-tridecanoyl, iso-C14) | cytosol | 2.3.1.51 | SY7_RS09515 | -
isotetradecanoyl-phosphatidate cytidylyltransferase | CTP + H+ + 1,2-diisotetradecanoyl-sn-glycerol 3-phosphate (12-methyl-tridecanoyl, iso-C14) → CDP-1,2-diisotetradecanoylglycerol (12-methyl-tridecanoyl, iso-C14) + Diphosphate | cytosol | 2.7.7.41 | SY7_RS07275 | -
isotetradecanoyl-CDPdiacylglycerolsn-glycerol-3-phosphate 3-phosphatidyltransferase | CDP-1,2-diisotetradecanoylglycerol (12-methyl-tridecanoyl, iso-C14) + Glycerol 3-phosphate → CMP + H+ + Phosphatidylglycerophosphate (12-methyltridecanoyl, iso-C14) | cytosol | 2.7.8.5 | SY7_RS07385 | -
isopentadecanoyl-glycerol-3-phosphate O-acyltransferase | Glycerol 3-phosphate + H+ + fa3coa,Iso-C15:0 CoA Isopentadecanoyl-CoA → 1-isopentadecanoyl-sn-glycerol 3-phosphate (13-methyl-tetradecanoyl, iso-C15) + CoA | cytosol | 2.3.1.15 | SY7_RS07750 and SY7_RS07115 | -
isopentadecanoyl-1-acylglycerol-3-phosphate O-acyltransferase | 1-isopentadecanoyl-sn-glycerol 3-phosphate (13-methyl-tetradecanoyl, iso-C15) + fa3coa,Iso-C15:0 CoA Isopentadecanoyl-CoA → CoA + H+ + 1,2-diisopentadecanoyl-sn-glycerol 3-phosphate (13-methyl-tetradecanoyl, iso-C15) | cytosol | 2.3.1.51 | SY7_RS09515 | -
isopentadecanoyl-phosphatidate cytidylyltransferase | CTP + H+ + 1,2-diisopentadecanoyl-sn-glycerol 3-phosphate (13-methyl-tetradecanoyl, iso-C15) → CDP-1,2-diisopentadecanoylglycerol (13-methyl-tetradecanoyl, iso-C15) + Diphosphate | cytosol | 2.7.7.41 | SY7_RS07275 | -
isopentadecanoyl-CDPdiacylglycerolsn-glycerol-3-phosphate 3-phosphatidyltransferase | CDP-1,2-diisopentadecanoylglycerol (13-methyl-tetradecanoyl, iso-C15) + Glycerol 3-phosphate → CMP + H+ + Phosphatidylglycerophosphate (13-methyltetradecanoyl, iso-C15) | cytosol | 2.7.8.5 | SY7_RS07385 | -
isohexadecanoyl-glycerol-3-phosphate O-acyltransferase | Glycerol 3-phosphate + H+ + fa6coa,Iso-C16:0 CoA Isohexadecanoyl-CoA → 1-isohexadecanoyl-sn-glycerol 3-phosphate (14-methyl-pentadecanoyl, iso-C16) + CoA | cytosol | 2.3.1.15 | SY7_RS07750 and SY7_RS07115 | -
isohexadecanoyl-1-acylglycerol-3-phosphate O-acyltransferase | 1-isohexadecanoyl-sn-glycerol 3-phosphate (14-methyl-pentadecanoyl, iso-C16) + fa6coa,Iso-C16:0 CoA Isohexadecanoyl-CoA → CoA + H+ + 1,2-diisohexadecanoyl-sn-glycerol 3-phosphate (14-methyl-pentadecanoyl, iso-C16) | cytosol | 2.3.1.51 | SY7_RS09515 | -
isohexadecanoyl-phosphatidate cytidylyltransferase | CTP + H+ + 1,2-diisohexadecanoyl-sn-glycerol 3-phosphate (14-methyl-pentadecanoyl, iso-C16) → CDP-1,2-diisohexadecanoylglycerol (14-methyl-pentadecanoyl, iso-C16) + Diphosphate | cytosol | 2.7.7.41 | SY7_RS07275 | -
isohexadecanoyl-CDPdiacylglycerolsn-glycerol-3-phosphate 3-phosphatidyltransferase | CDP-1,2-diisohexadecanoylglycerol (14-methyl-pentadecanoyl, iso-C16) + Glycerol 3-phosphate → CMP + H+ + Phosphatidylglycerophosphate (14-methylpentadecanoyl, iso-C16) | cytosol | 2.7.8.5 | SY7_RS07385 | -
isoheptadecanoyl-glycerol-3-phosphate O-acyltransferase | Glycerol 3-phosphate + fa11coa, Iso-C17:0 CoA Isoheptadecanoyl-CoA → 1-isoheptadecanoyl-sn-glycerol 3-phosphate (15-methyl-hexadecanoyl, iso-C17) + CoA | cytosol | 2.3.1.15 | SY7_RS07750 and SY7_RS07115 | -
isoheptadecanoyl-1-acylglycerol-3-phosphate O-acyltransferase | 1-isoheptadecanoyl-sn-glycerol 3-phosphate (15-methyl-hexadecanoyl, iso-C17) + fa11coa, Iso-C17:0 CoA Isoheptadecanoyl-CoA → CoA + 1,2-diisoheptadecanoyl-sn-glycerol 3-phosphate (15-methyl-hexadecanoyl, iso-C17) | cytosol | 2.3.1.51 | SY7_RS09515 | -
isoheptadecanoyl-phosphatidate cytidylyltransferase | CTP + H+ + 1,2-diisoheptadecanoyl-sn-glycerol 3-phosphate (15-methyl-hexadecanoyl, iso-C17) → CDP-1,2-diisoheptadecanoylglycerol (15-methyl-hexadecanoyl, iso-C17) + Diphosphate | cytosol | 2.7.7.41 | SY7_RS07275 | -
isoheptadecanoyl-CDPdiacylglycerolsn-glycerol-3-phosphate 3-phosphatidyltransferase | CDP-1,2-diisoheptadecanoylglycerol (15-methyl-hexadecanoyl, iso-C17) + Glycerol 3-phosphate → CMP + H+ + Phosphatidylglycerophosphate (15-methyl-hexadecanoyl, iso-C17) | cytosol | 2.7.8.5 | SY7_RS07385 | -
isoheptadecanoyl-Phosphatidylglycerophosphate phosphohydrolase | H2O + Phosphatidylglycerophosphate (15-methyl-hexadecanoyl, iso-C17) → Phosphatidylglycerol (15-methyl-hexadecanoyl, iso-C17) + phosphate | cytosol | 3.1.3.27 | - | -
isoheptadecanoyl-CDPdiacylglycerol-serine O-phosphatidyltransferase | CDP-1,2-diisoheptadecanoylglycerol (15-methyl-hexadecanoyl, iso-C17) + L-serine → CMP + H+ + Phosphatidylserine (15-methyl-hexadecanoyl, iso-C17) | cytosol | 2.7.8.8 | - | -
isoheptadecanoyl-phosphatidylserine decarboxylase | H+ + Phosphatidylserine (15-methyl-hexadecanoyl, iso-C17) → CO2 + Phosphatidylethanolamine (15-methyl-hexadecanoyl, iso-C17) | cytosol | 4.1.1.65 | - | -
isoheptadecanoyl-phosphatidic acid phosphatase | H2O + 1,2-diisoheptadecanoyl-sn-glycerol 3-phosphate (15-methyl-hexadecanoyl, iso-C17) → 1,2-Diisoheptadecanoyl-sn-glycerol + phosphate | cytosol | 3.1.3.4 | - | -
isoheptadecanoyl-Diacylglycerol kinase | 1,2-Diisoheptadecanoyl-sn-glycerol + ATP → ADP + H+ + 1,2-diisoheptadecanoyl-sn-glycerol 3-phosphate (15-methyl-hexadecanoyl, iso-C17) | cytosol | 2.7.1.107 | SY7_RS08800 | -
glycerol-3-phosphate cytidylyltransferase | CTP + Glycerol 3-phosphate + H+ → CDPglycerol + Diphosphate | cytosol | 2.7.7.39 | SY7_RS04670 | -
Glycerol-3-Phosphate Dehydrogenase (NAD) | Glycerol 3-phosphate + NAD+ ⇌ Dihydroxyacetone phosphate + H+ + NADH | cytosol | 1.1.1.94 | SY7_RS08335 | -
Alkaline Phosphatase | Dihydroxyacetone phosphate + H2O → glycerone + phosphate | cytosol | 3.1.3.1 | SY7_RS13945 | -
glycerol-3-phosphate dehydrogenase (NADP) | Glycerol 3-phosphate + NADP+ → Dihydroxyacetone phosphate + H+ + NADPH | cytosol | 1.1.1.94 | SY7_RS08335 | -
glycerol-3-phosphate dehydrogenase (ubiquinone-8) | Glycerol 3-phosphate + Ubiquinone-8 → Dihydroxyacetone phosphate + Ubiquinol-8 | cytosol | 1.1.99.5 | SY7_RS07470 | -
glycerol-3-phosphate dehydrogenase (menaquinone-8) | Glycerol 3-phosphate + Menaquinone 8 → Dihydroxyacetone phosphate + Menaquinol 8 | cytosol | 1.1.99.5 | SY7_RS07470 | -
glycerol-3-phosphate dehydrogenase (demethylmenaquinone-8) | 2-Demethylmenaquinone 8 + Glycerol 3-phosphate → 2-Demethylmenaquinol 8 + Dihydroxyacetone phosphate | cytosol | 1.1.99.5 | SY7_RS07470 | -
glycerol 3 phosphate dehydrogenase FAD irreversible | FAD + Glycerol 3-phosphate → Dihydroxyacetone phosphate + FADH2 | cytosol | - | SY7_RS07470 | -
Phosphatidylserine syntase (n-C18:0) | CDP-1,2-dioctadecanoylglycerol + L-serine → CMP + H+ + phosphatidylserine (dioctadecanoyl, n-C18:0) | cytosol | 2.7.8.8 | - | -
Phosphatidylserine decarboxylase (n-C18:0) | H+ + phosphatidylserine (dioctadecanoyl, n-C18:0) → CO2 + phosphatidylethanolamine (dioctadecanoyl, n-C18:0) | cytosol | 4.1.1.65 | - | -
anteisopentadecanoyl-UDP-glucosyltransferase (monoglucosyl) | 1,2-Dianteisopentadecanoyl-sn-glycerol + UDPglucose ⇌ H+ + Monoglucosyl-1,2 dianteisopentadecanoylglycerol + UDP | cytosol | - | SY7_RS06055 | -
anteisopentadecanoyl-UDP-glucosyltransferase (diglucosyl) | Monoglucosyl-1,2 dianteisopentadecanoylglycerol + UDPglucose ⇌ Diglucosyl-1,2 dianteisopentadecanoylglycerol + H+ + UDP | cytosol | - | SY7_RS06055 | -
6-carboxyhexanoate-CoA ligase | ATP + CoA + Pimelate → AMP + Pimeloyl-CoA + Diphosphate | cytosol | 6.2.1.14 | - | -
diacylglycerol kinase (n-C12:0) | 1,2-Diacyl-sn-glycerol (didodecanoyl, n-C12:0) + ATP → ADP + H+ + 1,2-didodecanoyl-sn-glycerol 3-phosphate | cytosol | 2.7.1.107 | SY7_RS08800 | -
diacylglycerol kinase (n-C14:0) | 1,2-Diacyl-sn-glycerol (ditetradecanoyl, n-C14:0) + ATP → ADP + H+ + 1,2-ditetradecanoyl-sn-glycerol 3-phosphate | cytosol | 2.7.1.107 | SY7_RS08800 | -
diacylglycerol kinase (n-C14:1) | 1,2-Diacyl-sn-glycerol (ditetradec-7-enoyl, n-C14:1) + ATP → ADP + H+ + 1,2-ditetradec-7-enoyl-sn-glycerol 3-phosphate | cytosol | 2.7.1.107 | SY7_RS08800 | -
diacylglycerol kinase (n-C16:0) | 1,2-Diacyl-sn-glycerol (dihexadecanoyl, n-C16:0) + ATP → ADP + H+ + 1,2-dihexadecanoyl-sn-glycerol 3-phosphate | cytosol | 2.7.1.107 | SY7_RS08800 | -
diacylglycerol kinase (n-C16:1) | 1,2-Diacyl-sn-glycerol (dihexadec-9-enoyl, n-C16:1) + ATP → ADP + H+ + 1,2-dihexadec-9-enoyl-sn-glycerol 3-phosphate | cytosol | 2.7.1.107 | SY7_RS08800 | -
diacylglycerol kinase (n-C18:1) | 1,2-Diacyl-sn-glycerol (dioctadec-11-enoyl, n-C18:1) + ATP → ADP + H+ + 1,2-dioctadec-11-enoyl-sn-glycerol 3-phosphate | cytosol | 2.7.1.107 | SY7_RS08800 | -
Glycerophosphodiester Phosphodiesterase (Glycerophosphocholine) | sn-Glycero-3-phosphocholine + H2O → Choline + Glycerol 3-phosphate + H+ | cytosol | 3.1.4.2, 3.1.4.46 | SY7_RS06560 or (SY7_RS05780 or SY7_RS15270 or SY7_RS09485) | -
anteisopentadecanoyl-Diacylglycerol kinase | 1,2-Dianteisopentadecanoyl-sn-glycerol + ATP → ADP + H+ + 1,2-dianteisopentadecanoyl-sn-glycerol 3-phosphate (12-methyl-tetradecanoyl, anteiso-C15) | cytosol | 2.7.1.107 | SY7_RS08800 | -
isohexadecanoyl-Diacylglycerol kinase | 1,2-Diisohexadecanoyl-sn-glycerol + ATP → ADP + H+ + 1,2-diisohexadecanoyl-sn-glycerol 3-phosphate (14-methyl-pentadecanoyl, iso-C16) | cytosol | 2.7.1.107 | SY7_RS08800 | -
isopentadecanoyl-Diacylglycerol kinase | 1,2-Diisopentadecanoyl-sn-glycerol + ATP → ADP + H+ + 1,2-diisopentadecanoyl-sn-glycerol 3-phosphate (13-methyl-tetradecanoyl, iso-C15) | cytosol | 2.7.1.107 | SY7_RS08800 | -
isotetradecanoyl-Diacylglycerol kinase | 1,2-Diisotetradecanoyl-sn-glycerol + ATP → ADP + H+ + 1,2-diisotetradecanoyl-sn-glycerol 3-phosphate (12-methyl-tridecanoyl, iso-C14) | cytosol | 2.7.1.107 | SY7_RS08800 | -
Lysophospholipase L1 (2-acylglycerophosphoethanolamine, n-C12:0) | 1-Acyl-sn-glycero-3-phosphoethanolamine (n-C12:0) + H2O → laurate + sn-Glycero-3-phosphoethanolamine + H+ | cytosol | 3.1.1.5 | SY7_RS07475 or SY7_RS09695 | -
Glycerophosphodiester phosphodiesterase (Glycerophosphoethanolamine) | sn-Glycero-3-phosphoethanolamine + H2O → Ethanolamine + Glycerol 3-phosphate + H+ | cytosol | 3.1.4.46 | SY7_RS06560 or (SY7_RS05780 or SY7_RS15270 or SY7_RS09485) | -
Lysophospholipase L1 (2-acylglycerophosphoethanolamine, n-C14:0) | 1-Acyl-sn-glycero-3-phosphoethanolamine (n-C14:0) + H2O → sn-Glycero-3-phosphoethanolamine + H+ + tetradecanoate (n-C14:0) | cytosol | 3.1.1.5 | SY7_RS09695 or SY7_RS07475 | -
Lysophospholipase L1 (2-acylglycerophosphoethanolamine, n-C14:1) | 1-Acyl-sn-glycero-3-phosphoethanolamine (n-C14:1) + H2O → sn-Glycero-3-phosphoethanolamine + H+ + tetradecenoate (n-C14:1) | cytosol | 3.1.1.5 | SY7_RS09695 or SY7_RS07475 | -
Lysophospholipase L1 (2-acylglycerophosphoethanolamine, n-C16:0) | 1-Acyl-sn-glycero-3-phosphoethanolamine (n-C16:0) + H2O → sn-Glycero-3-phosphoethanolamine + H+ + Hexadecanoate (n-C16:0) | cytosol | 3.1.1.5 | SY7_RS07475 or SY7_RS09695 | -
Lysophospholipase L1 (2-acylglycerophosphoethanolamine, n-C16:1) | 1-Acyl-sn-glycero-3-phosphoethanolamine (n-C16:1) + H2O → sn-Glycero-3-phosphoethanolamine + H+ + Hexadecenoate (n-C16:1) | cytosol | 3.1.1.5 | SY7_RS07475 or SY7_RS09695 | -
Lysophospholipase L1 (2-acylglycerophosphoethanolamine, n-C18:0) | 1-Acyl-sn-glycero-3-phosphoethanolamine (n-C18:0) + H2O → sn-Glycero-3-phosphoethanolamine + H+ + octadecanoate (n-C18:0) | cytosol | 3.1.1.5 | SY7_RS09695 or SY7_RS07475 | -
Lysophospholipase L1 (2-acylglycerophosphoethanolamine, n-C18:1) | 1-Acyl-sn-glycero-3-phosphoethanolamine (n-C18:1) + H2O → sn-Glycero-3-phosphoethanolamine + H+ + octadecenoate (n-C18:1) | cytosol | 3.1.1.5 | SY7_RS07475 or SY7_RS09695 | -
Lysophospholipase L1 (2-acylglycerophosphoglycerol, n-C12:0) | 1-Acyl-sn-glycero-3-phosphoglycerol (n-C12:0) + H2O → laurate + Glycerophosphoglycerol + H+ | cytosol | 3.1.1.5 | SY7_RS07475 or SY7_RS09695 | -
Glycerophosphodiester phosphodiesterase (Glycerophosphoglycerol) | Glycerophosphoglycerol + H2O → Glycerol 3-phosphate + Glycerol + H+ | cytosol | 3.1.4.46 | SY7_RS06560 or (SY7_RS15270 or SY7_RS05780 or SY7_RS09485) | -
Lysophospholipase L1 (2-acylglycerophosphoglycerol, n-C14:0) | 1-Acyl-sn-glycero-3-phosphoglycerol (n-C14:0) + H2O → Glycerophosphoglycerol + H+ + tetradecanoate (n-C14:0) | cytosol | 3.1.1.5 | SY7_RS07475 or SY7_RS09695 | -
Lysophospholipase L1 (2-acylglycerophosphoglycerol, n-C14:1) | 1-Acyl-sn-glycero-3-phosphoglycerol (n-C14:1) + H2O → Glycerophosphoglycerol + H+ + tetradecenoate (n-C14:1) | cytosol | 3.1.1.5 | SY7_RS07475 or SY7_RS09695 | -
Lysophospholipase L1 (2-acylglycerophosphoglycerol, n-C16:0) | 1-Acyl-sn-glycero-3-phosphoglycerol (n-C16:0) + H2O → Glycerophosphoglycerol + H+ + Hexadecanoate (n-C16:0) | cytosol | 3.1.1.5 | SY7_RS07475 or SY7_RS09695 | -
Lysophospholipase L1 (2-acylglycerophosphoglycerol, n-C16:1) | 1-Acyl-sn-glycero-3-phosphoglycerol (n-C16:1) + H2O → Glycerophosphoglycerol + H+ + Hexadecenoate (n-C16:1) | cytosol | 3.1.1.5 | SY7_RS07475 or SY7_RS09695 | -
Lysophospholipase L1 (2-acylglycerophosphoglycerol, n-C18:0) | 1-Acyl-sn-glycero-3-phosphoglycerol (n-C18:0) + H2O → Glycerophosphoglycerol + H+ + octadecanoate (n-C18:0) | cytosol | 3.1.1.5 | SY7_RS09695 or SY7_RS07475 | -
Lysophospholipase L1 (2-acylglycerophosphoglycerol, n-C18:1) | 1-Acyl-sn-glycero-3-phosphoglycerol (n-C18:1) + H2O → Glycerophosphoglycerol + H+ + octadecenoate (n-C18:1) | cytosol | 3.1.1.5 | SY7_RS09695 or SY7_RS07475 | -
Lysophospholipase L2 (2-acylglycerophosphotidate, n-C12:0) | 2-dodecanoyl-sn-glycerol 3-phosphate + H2O → laurate + Glycerol 3-phosphate + 2 H+ | cytosol | 3.1.1.5 | SY7_RS07475 or SY7_RS09695 | -
Lysophospholipase L2 (2-acylglycerophosphotidate, n-C14:0) | 2-tetradecanoyl-sn-glycerol 3-phosphate + H2O → Glycerol 3-phosphate + 2 H+ + tetradecanoate (n-C14:0) | cytosol | 3.1.1.5 | SY7_RS09695 or SY7_RS07475 | -
Lysophospholipase L2 (2-acylglycerophosphotidate, n-C14:1) | 2-tetradec-7-enoyl-sn-glycerol 3-phosphate + H2O → Glycerol 3-phosphate + 2 H+ + tetradecenoate (n-C14:1) | cytosol | 3.1.1.5 | SY7_RS07475 or SY7_RS09695 | -
Lysophospholipase L2 (2-acylglycerophosphotidate, n-C16:0) | 2-hexadecanoyl-sn-glycerol 3-phosphate + H2O → Glycerol 3-phosphate + 2 H+ + Hexadecanoate (n-C16:0) | cytosol | 3.1.1.5 | SY7_RS07475 or SY7_RS09695 | -
Lysophospholipase L2 (2-acylglycerophosphotidate, n-C16:1) | 2-hexadec-9-enoyl-sn-glycerol 3-phosphate + H2O → Glycerol 3-phosphate + 2 H+ + Hexadecenoate (n-C16:1) | cytosol | 3.1.1.5 | SY7_RS07475 or SY7_RS09695 | -
Lysophospholipase L2 (2-acylglycerophosphotidate, n-C18:0) | 2-octadecanoyl-sn-glycerol 3-phosphate + H2O → Glycerol 3-phosphate + 2 H+ + octadecanoate (n-C18:0) | cytosol | 3.1.1.5 | SY7_RS07475 or SY7_RS09695 | -
Lysophospholipase L2 (2-acylglycerophosphotidate, n-C18:1) | 2-octadec-11-enoyl-sn-glycerol 3-phosphate + H2O → Glycerol 3-phosphate + 2 H+ + octadecenoate (n-C18:1) | cytosol | 3.1.1.5 | SY7_RS07475 or SY7_RS09695 | -
Lysophospholipase L2 (2-acylglycerophosphoethanolamine, n-C12:0) | 2-Acyl-sn-glycero-3-phosphoethanolamine (n-C12:0) + H2O → laurate + sn-Glycero-3-phosphoethanolamine + H+ | cytosol | 3.1.1.5 | SY7_RS09695 or SY7_RS07475 | -
Lysophospholipase L2 (2-acylglycerophosphoethanolamine, n-C14:0) | 2-Acyl-sn-glycero-3-phosphoethanolamine (n-C14:0) + H2O → sn-Glycero-3-phosphoethanolamine + H+ + tetradecanoate (n-C14:0) | cytosol | 3.1.1.5 | SY7_RS07475 or SY7_RS09695 | -
Lysophospholipase L2 (2-acylglycerophosphoethanolamine, n-C14:1) | 2-Acyl-sn-glycero-3-phosphoethanolamine (n-C14:1) + H2O → sn-Glycero-3-phosphoethanolamine + H+ + tetradecenoate (n-C14:1) | cytosol | 3.1.1.5 | SY7_RS07475 or SY7_RS09695 | -
Lysophospholipase L2 (2-acylglycerophosphoethanolamine, n-C16:0) | 2-Acyl-sn-glycero-3-phosphoethanolamine (n-C16:0) + H2O → sn-Glycero-3-phosphoethanolamine + H+ + Hexadecanoate (n-C16:0) | cytosol | 3.1.1.5 | SY7_RS07475 or SY7_RS09695 | -
Lysophospholipase L2 (2-acylglycerophosphoethanolamine, n-C16:1) | 2-Acyl-sn-glycero-3-phosphoethanolamine (n-C16:1) + H2O → sn-Glycero-3-phosphoethanolamine + H+ + Hexadecenoate (n-C16:1) | cytosol | 3.1.1.5 | SY7_RS07475 or SY7_RS09695 | -
Lysophospholipase L2 (2-acylglycerophosphoethanolamine, n-C18:0) | 2-Acyl-sn-glycero-3-phosphoethanolamine (n-C18:0) + H2O → sn-Glycero-3-phosphoethanolamine + H+ + octadecanoate (n-C18:0) | cytosol | 3.1.1.5 | SY7_RS09695 or SY7_RS07475 | -
Lysophospholipase L2 (2-acylglycerophosphoethanolamine, n-C18:1) | 2-Acyl-sn-glycero-3-phosphoethanolamine (n-C18:1) + H2O → sn-Glycero-3-phosphoethanolamine + H+ + octadecenoate (n-C18:1) | cytosol | 3.1.1.5 | SY7_RS09695 or SY7_RS07475 | -
Lysophospholipase L2 (2-acylglycerophosphoglycerol, n-C12:0) | 2-Acyl-sn-glycero-3-phosphoglycerol (n-C12:0) + H2O → laurate + Glycerophosphoglycerol + H+ | cytosol | 3.1.1.5 | SY7_RS09695 or SY7_RS07475 | -
Lysophospholipase L2 (2-acylglycerophosphoglycerol, n-C14:0) | 2-Acyl-sn-glycero-3-phosphoglycerol (n-C14:0) + H2O → Glycerophosphoglycerol + H+ + tetradecanoate (n-C14:0) | cytosol | 3.1.1.5 | SY7_RS07475 or SY7_RS09695 | -
Lysophospholipase L2 (2-acylglycerophosphoglycerol, n-C14:1) | 2-Acyl-sn-glycero-3-phosphoglycerol (n-C14:1) + H2O → Glycerophosphoglycerol + H+ + tetradecenoate (n-C14:1) | cytosol | 3.1.1.5 | SY7_RS09695 or SY7_RS07475 | -
Lysophospholipase L2 (2-acylglycerophosphoglycerol, n-C16:0) | 2-Acyl-sn-glycero-3-phosphoglycerol (n-C16:0) + H2O → Glycerophosphoglycerol + H+ + Hexadecanoate (n-C16:0) | cytosol | 3.1.1.5 | SY7_RS07475 or SY7_RS09695 | -
Lysophospholipase L2 (2-acylglycerophosphoglycerol, n-C16:1) | 2-Acyl-sn-glycero-3-phosphoglycerol (n-C16:1) + H2O → Glycerophosphoglycerol + H+ + Hexadecenoate (n-C16:1) | cytosol | 3.1.1.5 | SY7_RS09695 or SY7_RS07475 | -
Lysophospholipase L2 (2-acylglycerophosphoglycerol, n-C18:0) | 2-Acyl-sn-glycero-3-phosphoglycerol (n-C18:0) + H2O → Glycerophosphoglycerol + H+ + octadecanoate (n-C18:0) | cytosol | 3.1.1.5 | SY7_RS07475 or SY7_RS09695 | -
Lysophospholipase L2 (2-acylglycerophosphoglycerol, n-C18:1) | 2-Acyl-sn-glycero-3-phosphoglycerol (n-C18:1) + H2O → Glycerophosphoglycerol + H+ + octadecenoate (n-C18:1) | cytosol | 3.1.1.5 | SY7_RS07475 or SY7_RS09695 | -

Subsystem: Glycerophospholipid metabolism